One subsystem of blankName (QuantitativeBiology/ai-hackathon-humangem), a genome-scale metabolic model of Homo sapiens: 112 reactions and 8 genes.

1. MAR00161, EC 2.3.1.7
   CoA + O-butanoylcarnitine <-> butyryl-CoA + L-carnitine  (mitochondria)
   Genes: CRAT or CPT2
   Evidence: PMID 12133002, 4475632, 5810070

2. MAR00160
   L-carnitine [cytosol] + O-butanoylcarnitine [mitochondria] <-> L-carnitine [mitochondria] + O-butanoylcarnitine [cytosol]
   Genes: SLC25A20
   Evidence: PMID 14598172, 18406340, 6361812, 8132483, 1735445, 1988962, 2351134, 2355017, 7892212

3. MAR00162
   L-carnitine [mitochondria] + L-octanoylcarnitine [cytosol] <-> L-carnitine [cytosol] + L-octanoylcarnitine [mitochondria]
   Genes: SLC25A20
   Evidence: PMID 14598172, 18406340, 6361812, 8132483, 1735445, 1988962, 2351134, 2355017, 7892212

4. MAR02596
   L-carnitine [cytosol] + O-propanoylcarnitine [mitochondria] <-> L-carnitine [mitochondria] + O-propanoylcarnitine [cytosol]
   Genes: SLC25A20 or SLC25A29
   Evidence: PMID 14598172, 18406340, 6361812, 8132483, 1735445, 1988962, 2351134, 2355017, 7892212

5. Octanoyl-CoA:L-carnitine O-octanoyltransferase, EC 2.3.1.137
   CoA + L-octanoylcarnitine <-> L-carnitine + octanoyl-CoA  (mitochondria)
   Genes: CROT
   Evidence: PMID 1735445, 1988962, 2355017, 6361812, 7892212

6. MAR02592
   L-carnitine [mitochondria] + O-acetylcarnitine [cytosol] -> L-carnitine [cytosol] + O-acetylcarnitine [mitochondria]
   Genes: SLC25A20 or SLC25A29
   Evidence: PMID 14598172, 18406340, 6361812, 8132483, 1735445, 1988962, 2351134, 2355017, 7892212

7. MAR02603
   dodecanoylcarnitine [mitochondria] + L-carnitine [cytosol] <-> dodecanoylcarnitine [cytosol] + L-carnitine [mitochondria]
   Genes: SLC22A9 or SLC22A1 or SLC25A20 or SLC25A29 or SLC22A4

8. Acetyl-CoA:carnitine O-acetyltransferase, EC 2.3.1.7
   CoA + O-acetylcarnitine <-> acetyl-CoA + L-carnitine  (mitochondria)
   Genes: CRAT or CPT2
   Evidence: PMID 14598172, 2351134, 6361812, 8132483

9. MAR02598, EC 2.3.1.7
   CoA + O-propanoylcarnitine <-> L-carnitine + propanoyl-CoA  (mitochondria)
   Genes: CRAT or CPT2
   Evidence: PMID 12133002, 4475632, 5810070

10. MAR02600
   L-carnitine [mitochondria] + malonyl-carnitine [cytosol] -> L-carnitine [cytosol] + malonyl-carnitine [mitochondria]
   Genes: SLC22A9 or SLC22A1 or SLC25A20 or SLC25A29 or SLC22A4
   Evidence: PMID 14598172, 18406340, 6361812, 8132483, 1735445, 1988962, 2351134, 2355017, 7892212

11. MAR02606
   L-carnitine [cytosol] + tridecanoylcarnitine [mitochondria] <-> L-carnitine [mitochondria] + tridecanoylcarnitine [cytosol]
   Genes: SLC22A9 or SLC22A1 or SLC25A20 or SLC25A29 or SLC22A4

12. palmitoyl-CoA:L-carnitine O-palmitoyltransferase, EC 2.3.1.7
   CoA + malonyl-carnitine <-> L-carnitine + malonyl-CoA  (mitochondria)
   Genes: CRAT or CPT2
   Evidence: PMID 1735445, 1988962, 2355017, 6361812, 7892212

13. MAR02604, EC 2.3.1.7
   CoA + dodecanoylcarnitine <-> lauroyl-CoA + L-carnitine  (mitochondria)
   Genes: CRAT or CPT2

14. MAR02607, EC 2.3.1.7
   CoA + tridecanoylcarnitine <-> L-carnitine + tridecanoyl-CoA  (mitochondria)
   Genes: CRAT or CPT2

15. MAR02609
   L-carnitine [cytosol] + tetradecanoylcarnitine [mitochondria] <-> L-carnitine [mitochondria] + tetradecanoylcarnitine [cytosol]
   Genes: SLC22A9 or SLC22A1 or SLC25A20 or SLC25A29 or SLC22A4

16. MAR02610, EC 2.3.1.7
   CoA + tetradecanoylcarnitine <-> L-carnitine + myristoyl-CoA  (mitochondria)
   Genes: CRAT or CPT2

17. MAR02612
   L-carnitine [cytosol] + tetradecenoylcarnitine(5) [mitochondria] <-> L-carnitine [mitochondria] + tetradecenoylcarnitine(5) [cytosol]
   Genes: SLC22A9 or SLC22A1 or SLC25A20 or SLC25A29 or SLC22A4

18. MAR02613, EC 2.3.1.7
   (9E)-tetradecenoyl-CoA + L-carnitine <-> CoA + tetradecenoylcarnitine(5)  (mitochondria)
   Genes: CRAT or CPT2

19. MAR02616
   L-carnitine [cytosol] + tetradecenoylcarnitine(7) [mitochondria] <-> L-carnitine [mitochondria] + tetradecenoylcarnitine(7) [cytosol]
   Genes: SLC22A9 or SLC22A1 or SLC25A20 or SLC25A29 or SLC22A4

20. MAR02618, EC 2.3.1.7
   (7Z)-tetradecenoyl-CoA + L-carnitine <-> CoA + tetradecenoylcarnitine(7)  (mitochondria)
   Genes: CRAT or CPT2

21. MAR02621
   L-carnitine [cytosol] + tetradecenoylcarnitine(9) [mitochondria] <-> L-carnitine [mitochondria] + tetradecenoylcarnitine(9) [cytosol]
   Genes: SLC22A9 or SLC22A1 or SLC25A20 or SLC25A29 or SLC22A4

22. MAR02622, EC 2.3.1.7
   5-tetradecenoyl-CoA + L-carnitine <-> CoA + tetradecenoylcarnitine(9)  (mitochondria)
   Genes: CRAT or CPT2

23. MAR02624
   L-carnitine [cytosol] + pentadecanoylcarnitine [mitochondria] <-> L-carnitine [mitochondria] + pentadecanoylcarnitine [cytosol]
   Genes: SLC22A9 or SLC22A1 or SLC25A20 or SLC25A29 or SLC22A4

24. MAR02625, EC 2.3.1.7
   CoA + pentadecanoylcarnitine <-> L-carnitine + pentadecanoyl-CoA  (mitochondria)
   Genes: CRAT or CPT2

25. MAR02629
   L-carnitine [cytosol] + L-palmitoylcarnitine [mitochondria] <-> L-carnitine [mitochondria] + L-palmitoylcarnitine [cytosol]
   Genes: SLC22A9 or SLC22A1 or SLC25A20 or SLC25A29 or SLC22A4
   Evidence: PMID 14598172, 18406340, 6361812, 8132483, 1735445, 1988962, 2351134, 2355017, 7892212, 9399886

26. palmitoyl-CoA:L-carnitine O-palmitoyltransferase, EC 2.3.1.7
   CoA + L-palmitoylcarnitine <-> L-carnitine + palmitoyl-CoA  (mitochondria)
   Genes: CRAT or CPT2
   Evidence: PMID 1735445, 1988962, 2355017, 6361812, 7892212, 7711730

27. MAR02634
   hexadecenoylcarnitine(9) [mitochondria] + L-carnitine [cytosol] <-> hexadecenoylcarnitine(9) [cytosol] + L-carnitine [mitochondria]
   Genes: SLC22A9 or SLC22A1 or SLC25A20 or SLC25A29 or SLC22A4

28. MAR02635, EC 2.3.1.7
   7-hexadecenoyl-CoA + L-carnitine <-> CoA + hexadecenoylcarnitine(9)  (mitochondria)
   Genes: CRAT or CPT2

29. MAR02638
   L-carnitine [cytosol] + palmitoleoyl-carnitine [mitochondria] <-> L-carnitine [mitochondria] + palmitoleoyl-carnitine [cytosol]
   Genes: SLC22A9 or SLC22A1 or SLC25A20 or SLC25A29 or SLC22A4
   Evidence: PMID 14598172, 18406340, 6361812, 8132483, 1735445, 1988962, 2351134, 2355017, 7892212

30. palmitoyl-CoA:L-carnitine O-palmitoyltransferase, EC 2.3.1.7
   CoA + palmitoleoyl-carnitine <-> L-carnitine + palmitoleoyl-CoA  (mitochondria)
   Genes: CRAT or CPT2
   Evidence: PMID 1735445, 1988962, 2355017, 6361812, 7892212

31. MAR02644
   heptadecanoylcarnitine [mitochondria] + L-carnitine [cytosol] <-> heptadecanoylcarnitine [cytosol] + L-carnitine [mitochondria]
   Genes: SLC22A9 or SLC22A1 or SLC25A20 or SLC25A29 or SLC22A4

32. MAR02646, EC 2.3.1.7
   CoA + heptadecanoylcarnitine <-> heptadecanoyl-CoA + L-carnitine  (mitochondria)
   Genes: CRAT or CPT2

33. MAR02649
   heptadecenoylcarnitine(7) [mitochondria] + L-carnitine [cytosol] <-> heptadecenoylcarnitine(7) [cytosol] + L-carnitine [mitochondria]
   Genes: SLC22A9 or SLC22A1 or SLC25A20 or SLC25A29 or SLC22A4

34. MAR02650, EC 2.3.1.7
   (10Z)-heptadecenoyl-CoA + L-carnitine <-> CoA + heptadecenoylcarnitine(7)  (mitochondria)
   Genes: CRAT or CPT2

35. MAR02652
   heptadecenoylcarnitine(8) [mitochondria] + L-carnitine [cytosol] <-> heptadecenoylcarnitine(8) [cytosol] + L-carnitine [mitochondria]
   Genes: SLC22A9 or SLC22A1 or SLC25A20 or SLC25A29 or SLC22A4

36. MAR02653, EC 2.3.1.7
   9-heptadecenoyl-CoA + L-carnitine <-> CoA + heptadecenoylcarnitine(8)  (mitochondria)
   Genes: CRAT or CPT2

37. MAR02655
   L-carnitine [cytosol] + stearoylcarnitine [mitochondria] <-> L-carnitine [mitochondria] + stearoylcarnitine [cytosol]
   Genes: SLC22A9 or SLC22A1 or SLC25A20 or SLC25A29 or SLC22A4

38. MAR02656, EC 2.3.1.7
   CoA + stearoylcarnitine <-> L-carnitine + stearoyl-CoA  (mitochondria)
   Genes: CRAT or CPT2

39. MAR02658
   L-carnitine [cytosol] + octadecenoylcarnitine(5) [mitochondria] <-> L-carnitine [mitochondria] + octadecenoylcarnitine(5) [cytosol]
   Genes: SLC22A9 or SLC22A1 or SLC25A20 or SLC25A29 or SLC22A4

40. MAR02659, EC 2.3.1.7
   (13Z)-octadecenoyl-CoA + L-carnitine <-> CoA + octadecenoylcarnitine(5)  (mitochondria)
   Genes: CRAT or CPT2

41. MAR02661
   L-carnitine [cytosol] + octadecenoylcarnitine(7) [mitochondria] <-> L-carnitine [mitochondria] + octadecenoylcarnitine(7) [cytosol]
   Genes: SLC22A9 or SLC22A1 or SLC25A20 or SLC25A29 or SLC22A4

42. MAR02662, EC 2.3.1.7
   CoA + octadecenoylcarnitine(7) <-> cis-vaccenoyl-CoA + L-carnitine  (mitochondria)
   Genes: CRAT or CPT2

43. MAR02664
   L-carnitine [cytosol] + L-oleoylcarnitine [mitochondria] <-> L-carnitine [mitochondria] + L-oleoylcarnitine [cytosol]
   Genes: SLC22A9 or SLC22A1 or SLC25A20 or SLC25A29 or SLC22A4
   Evidence: PMID 14598172, 18406340, 6361812, 8132483, 1735445, 1988962, 2351134, 2355017, 7892212

44. MAR02665, EC 2.3.1.7
   CoA + L-oleoylcarnitine <-> L-carnitine + oleoyl-CoA  (mitochondria)
   Genes: CRAT or CPT2
   Evidence: PMID 1735445, 1988962, 2355017, 6361812, 7892212

45. MAR02667
   (9E)-octadecenoylcarnitine [cytosol] + L-carnitine [mitochondria] <-> (9E)-octadecenoylcarnitine [mitochondria] + L-carnitine [cytosol]
   Genes: SLC22A9 or SLC22A1 or SLC25A20 or SLC25A29 or SLC22A4

46. MAR02668, EC 2.3.1.7
   (9E)-octadecenoyl-CoA + L-carnitine <-> (9E)-octadecenoylcarnitine + CoA  (mitochondria)
   Genes: CRAT or CPT2

47. MAR02670
   L-carnitine [cytosol] + octadecenoylcarnitine(11) [mitochondria] <-> L-carnitine [mitochondria] + octadecenoylcarnitine(11) [cytosol]
   Genes: SLC22A9 or SLC22A1 or SLC25A20 or SLC25A29 or SLC22A4

48. MAR02671, EC 2.3.1.7
   (7Z)-octadecenoyl-CoA + L-carnitine <-> CoA + octadecenoylcarnitine(11)  (mitochondria)
   Genes: CRAT or CPT2

49. MAR02673
   (6Z,9Z)-octadecadienoylcarnitine [cytosol] + L-carnitine [mitochondria] <-> (6Z,9Z)-octadecadienoylcarnitine [mitochondria] + L-carnitine [cytosol]
   Genes: SLC22A9 or SLC22A1 or SLC25A20 or SLC25A29 or SLC22A4

50. MAR02674, EC 2.3.1.7
   (6Z,9Z)-octadecadienoyl-CoA + L-carnitine <-> (6Z,9Z)-octadecadienoylcarnitine + CoA  (mitochondria)
   Genes: CRAT or CPT2

51. MAR02676
   L-carnitine [cytosol] + nonadecanoylcarnitine [mitochondria] <-> L-carnitine [mitochondria] + nonadecanoylcarnitine [cytosol]
   Genes: SLC22A9 or SLC22A1 or SLC25A20 or SLC25A29 or SLC22A4

52. MAR02677, EC 2.3.1.7
   CoA + nonadecanoylcarnitine <-> L-carnitine + nonadecanoyl-CoA  (mitochondria)
   Genes: CRAT or CPT2

53. MAR02679
   eicosanoylcarnitine [mitochondria] + L-carnitine [cytosol] <-> eicosanoylcarnitine [cytosol] + L-carnitine [mitochondria]
   Genes: SLC22A9 or SLC22A1 or SLC25A20 or SLC25A29 or SLC22A4

54. MAR02680, EC 2.3.1.7
   CoA + eicosanoylcarnitine <-> eicosanoyl-CoA + L-carnitine  (mitochondria)
   Genes: CRAT or CPT2

55. MAR02682
   eicosenoylcarnitine(7) [mitochondria] + L-carnitine [cytosol] <-> eicosenoylcarnitine(7) [cytosol] + L-carnitine [mitochondria]
   Genes: SLC22A9 or SLC22A1 or SLC25A20 or SLC25A29 or SLC22A4

56. MAR02683, EC 2.3.1.7
   (13Z)-eicosenoyl-CoA + L-carnitine <-> CoA + eicosenoylcarnitine(7)  (mitochondria)
   Genes: CRAT or CPT2

57. MAR02685
   eicosenoylcarnitine(9) [mitochondria] + L-carnitine [cytosol] <-> eicosenoylcarnitine(9) [cytosol] + L-carnitine [mitochondria]
   Genes: SLC22A9 or SLC22A1 or SLC25A20 or SLC25A29 or SLC22A4

58. MAR02686, EC 2.3.1.7
   (11Z)-eicosenoyl-CoA + L-carnitine <-> CoA + eicosenoylcarnitine(9)  (mitochondria)
   Genes: CRAT or CPT2

59. MAR02688
   eicosenoylcarnitine(11) [mitochondria] + L-carnitine [cytosol] <-> eicosenoylcarnitine(11) [cytosol] + L-carnitine [mitochondria]
   Genes: SLC22A9 or SLC22A1 or SLC25A20 or SLC25A29 or SLC22A4

60. MAR02689, EC 2.3.1.7
   9-eicosenoyl-CoA + L-carnitine <-> CoA + eicosenoylcarnitine(11)  (mitochondria)
   Genes: CRAT or CPT2

61. MAR02691
   (8Z,11Z)-eicosadienoylcarnitine [cytosol] + L-carnitine [mitochondria] <-> (8Z,11Z)-eicosadienoylcarnitine [mitochondria] + L-carnitine [cytosol]
   Genes: SLC22A9 or SLC22A1 or SLC25A20 or SLC25A29 or SLC22A4

62. MAR02692, EC 2.3.1.7
   (8Z,11Z)-eicosadienoyl-CoA + L-carnitine <-> (8Z,11Z)-eicosadienoylcarnitine + CoA  (mitochondria)
   Genes: CRAT or CPT2

63. MAR02695
   (5Z,8Z,11Z)-eicosatrienoylcarnitine [cytosol] + L-carnitine [mitochondria] <-> (5Z,8Z,11Z)-eicosatrienoylcarnitine [mitochondria] + L-carnitine [cytosol]
   Genes: SLC22A9 or SLC22A1 or SLC25A20 or SLC25A29 or SLC22A4

64. MAR02697, EC 2.3.1.7
   (5Z,8Z,11Z)-eicosatrienoyl-CoA + L-carnitine <-> (5Z,8Z,11Z)-eicosatrienoylcarnitine + CoA  (mitochondria)
   Genes: CRAT or CPT2

65. MAR02700
   heneicosanoylcarnitine [mitochondria] + L-carnitine [cytosol] <-> heneicosanoylcarnitine [cytosol] + L-carnitine [mitochondria]
   Genes: SLC22A9 or SLC22A1 or SLC25A20 or SLC25A29 or SLC22A4

66. MAR02701, EC 2.3.1.7
   CoA + heneicosanoylcarnitine <-> heneicosanoyl-CoA + L-carnitine  (mitochondria)
   Genes: CRAT or CPT2

67. MAR02703
   docosanoylcarnitine [mitochondria] + L-carnitine [cytosol] <-> docosanoylcarnitine [cytosol] + L-carnitine [mitochondria]
   Genes: SLC22A9 or SLC22A1 or SLC25A20 or SLC25A29 or SLC22A4

68. MAR02704, EC 2.3.1.7
   CoA + docosanoylcarnitine <-> docosanoyl-CoA + L-carnitine  (mitochondria)
   Genes: CRAT or CPT2

69. MAR02706
   docosenoylcarnitine [mitochondria] + L-carnitine [cytosol] <-> docosenoylcarnitine [cytosol] + L-carnitine [mitochondria]
   Genes: SLC22A9 or SLC22A1 or SLC25A20 or SLC25A29 or SLC22A4

70. MAR02707, EC 2.3.1.7
   (13Z)-docosenoyl-CoA + L-carnitine <-> CoA + docosenoylcarnitine  (mitochondria)
   Genes: CRAT or CPT2

71. MAR02709
   docosenoylcarnitine(11) [mitochondria] + L-carnitine [cytosol] <-> docosenoylcarnitine(11) [cytosol] + L-carnitine [mitochondria]
   Genes: SLC22A9 or SLC22A1 or SLC25A20 or SLC25A29 or SLC22A4

72. MAR02710, EC 2.3.1.7
   (11Z)-docosenoyl-CoA + L-carnitine <-> CoA + docosenoylcarnitine(11)  (mitochondria)
   Genes: CRAT or CPT2

73. MAR02712
   L-carnitine [cytosol] + octadecatrienoylcarnitine [mitochondria] <-> L-carnitine [mitochondria] + octadecatrienoylcarnitine [cytosol]
   Genes: SLC22A9 or SLC22A1 or SLC25A20 or SLC25A29 or SLC22A4

74. MAR02713, EC 2.3.1.7
   CoA + octadecatrienoylcarnitine <-> L-carnitine + linolenoyl-CoA  (mitochondria)
   Genes: CRAT or CPT2

75. MAR02715
   (6Z,9Z,12Z,15Z)-octadecatetraenoylcarnitine [cytosol] + L-carnitine [mitochondria] <-> (6Z,9Z,12Z,15Z)-octadecatetraenoylcarnitine [mitochondria] + L-carnitine [cytosol]
   Genes: SLC22A9 or SLC22A1 or SLC25A20 or SLC25A29 or SLC22A4

76. MAR02716, EC 2.3.1.7
   (6Z,9Z,12Z,15Z)-octadecatetraenoyl-CoA + L-carnitine <-> (6Z,9Z,12Z,15Z)-octadecatetraenoylcarnitine + CoA  (mitochondria)
   Genes: CRAT or CPT2

77. MAR02718
   (8Z,11Z,14Z,17Z)-eicosatetraenoylcarnitine [cytosol] + L-carnitine [mitochondria] <-> (8Z,11Z,14Z,17Z)-eicosatetraenoylcarnitine [mitochondria] + L-carnitine [cytosol]
   Genes: SLC22A9 or SLC22A1 or SLC25A20 or SLC25A29 or SLC22A4

78. MAR02719, EC 2.3.1.7
   (8Z,11Z,14Z,17Z)-eicosatetraenoyl-CoA + L-carnitine <-> (8Z,11Z,14Z,17Z)-eicosatetraenoylcarnitine + CoA  (mitochondria)
   Genes: CRAT or CPT2

79. MAR02722
   (5Z,8Z,11Z,14Z,17Z)-eicosapentaenoylcarnitine [cytosol] + L-carnitine [mitochondria] <-> (5Z,8Z,11Z,14Z,17Z)-eicosapentaenoylcarnitine [mitochondria] + L-carnitine [cytosol]
   Genes: SLC22A9 or SLC22A1 or SLC25A20 or SLC25A29 or SLC22A4

80. MAR02724, EC 2.3.1.7
   (5Z,8Z,11Z,14Z,17Z)-eicosapentaenoyl-CoA + L-carnitine <-> (5Z,8Z,11Z,14Z,17Z)-eicosapentaenoylcarnitine + CoA  (mitochondria)
   Genes: CRAT or CPT2

81. MAR02727
   (7Z,10Z,13Z,16Z,19Z)-docosapentaenoylcarnitine [cytosol] + L-carnitine [mitochondria] <-> (7Z,10Z,13Z,16Z,19Z)-docosapentaenoylcarnitine [mitochondria] + L-carnitine [cytosol]
   Genes: SLC22A9 or SLC22A1 or SLC25A20 or SLC25A29 or SLC22A4

82. MAR02729, EC 2.3.1.7
   (7Z,10Z,13Z,16Z,19Z)-docosapentaenoyl-CoA + L-carnitine <-> (7Z,10Z,13Z,16Z,19Z)-docosapentaenoylcarnitine + CoA  (mitochondria)
   Genes: CRAT or CPT2

83. MAR02731
   docosahexaenoylcarnitine [mitochondria] + L-carnitine [cytosol] <-> docosahexaenoylcarnitine [cytosol] + L-carnitine [mitochondria]
   Genes: SLC22A9 or SLC22A1 or SLC25A20 or SLC25A29 or SLC22A4

84. MAR02732, EC 2.3.1.7
   (4Z,7Z,10Z,13Z,16Z,19Z)-docosahexaenoyl-CoA + L-carnitine <-> CoA + docosahexaenoylcarnitine  (mitochondria)
   Genes: CRAT or CPT2

85. MAR02734
   (11Z,14Z,17Z)-eicosatrienoylcarnitine [cytosol] + L-carnitine [mitochondria] <-> (11Z,14Z,17Z)-eicosatrienoylcarnitine [mitochondria] + L-carnitine [cytosol]
   Genes: SLC22A9 or SLC22A1 or SLC25A20 or SLC25A29 or SLC22A4

86. MAR02735, EC 2.3.1.7
   (11Z,14Z,17Z)-eicosatrienoyl-CoA + L-carnitine <-> (11Z,14Z,17Z)-eicosatrienoylcarnitine + CoA  (mitochondria)
   Genes: CRAT or CPT2

87. MAR02737
   13,16,19-docosatrienoylcarnitine [cytosol] + L-carnitine [mitochondria] <-> 13,16,19-docosatrienoylcarnitine [mitochondria] + L-carnitine [cytosol]
   Genes: SLC22A9 or SLC22A1 or SLC25A20 or SLC25A29 or SLC22A4

88. MAR02738, EC 2.3.1.7
   13,16,19-docosatrienoyl-CoA + L-carnitine <-> 13,16,19-docosatrienoylcarnitine + CoA  (mitochondria)
   Genes: CRAT or CPT2

89. MAR02740
   10,13,16,19-docosatetraenoylcarnitine [cytosol] + L-carnitine [mitochondria] <-> 10,13,16,19-docosatetraenoylcarnitine [mitochondria] + L-carnitine [cytosol]
   Genes: SLC22A9 or SLC22A1 or SLC25A20 or SLC25A29 or SLC22A4

90. MAR02741, EC 2.3.1.7
   10,13,16,19-docosatetraenoyl-CoA + L-carnitine <-> 10,13,16,19-docosatetraenoylcarnitine + CoA  (mitochondria)
   Genes: CRAT or CPT2

91. MAR02744
   L-carnitine [cytosol] + linoleic-carnitine [mitochondria] <-> L-carnitine [mitochondria] + linoleic-carnitine [cytosol]
   Genes: SLC22A9 or SLC22A1 or SLC25A20 or SLC25A29 or SLC22A4

92. MAR02748
   gamma-linolenoylcarnitine [mitochondria] + L-carnitine [cytosol] <-> gamma-linolenoylcarnitine [cytosol] + L-carnitine [mitochondria]
   Genes: SLC22A9 or SLC22A1 or SLC25A20 or SLC25A29 or SLC22A4

93. MAR02750, EC 2.3.1.7
   CoA + gamma-linolenoylcarnitine <-> gamma-linolenoyl-CoA + L-carnitine  (mitochondria)
   Genes: CRAT or CPT2

94. MAR02753
   eicosatrienoylcarnitine [mitochondria] + L-carnitine [cytosol] <-> eicosatrienoylcarnitine [cytosol] + L-carnitine [mitochondria]
   Genes: SLC22A9 or SLC22A1 or SLC25A20 or SLC25A29 or SLC22A4

95. MAR02754, EC 2.3.1.7
   CoA + eicosatrienoylcarnitine <-> dihomo-gamma-linolenoyl-CoA + L-carnitine  (mitochondria)
   Genes: CRAT or CPT2

96. MAR02757
   arachidonyl-carnitine [mitochondria] + L-carnitine [cytosol] <-> arachidonyl-carnitine [cytosol] + L-carnitine [mitochondria]
   Genes: SLC22A9 or SLC22A1 or SLC25A20 or SLC25A29 or SLC22A4

97. palmitoyl-CoA:L-carnitine O-palmitoyltransferase, EC 2.3.1.7
   arachidonyl-carnitine + CoA <-> arachidonyl-CoA + L-carnitine  (mitochondria)
   Genes: CRAT or CPT2

98. MAR02760
   L-carnitine [cytosol] + ocosatetraenoylcarnitine [mitochondria] <-> L-carnitine [mitochondria] + ocosatetraenoylcarnitine [cytosol]
   Genes: SLC22A9 or SLC22A1 or SLC25A20 or SLC25A29 or SLC22A4

99. MAR02761, EC 2.3.1.7
   (7Z,10Z,13Z,16Z)-docosatetraenoyl-CoA + L-carnitine <-> CoA + ocosatetraenoylcarnitine  (mitochondria)
   Genes: CRAT or CPT2

100. MAR02764
   (4Z,7Z,10Z,13Z,16Z)-docosapentaenoylcarnitine [cytosol] + L-carnitine [mitochondria] <-> (4Z,7Z,10Z,13Z,16Z)-docosapentaenoylcarnitine [mitochondria] + L-carnitine [cytosol]
   Genes: SLC22A9 or SLC22A1 or SLC25A20 or SLC25A29 or SLC22A4

101. MAR02766, EC 2.3.1.7
   (4Z,7Z,10Z,13Z,16Z)-docosapentaenoyl-CoA + L-carnitine <-> (4Z,7Z,10Z,13Z,16Z)-docosapentaenoylcarnitine + CoA  (mitochondria)
   Genes: CRAT or CPT2

102. MAR02769
   eicosadienoylcarnitine [mitochondria] + L-carnitine [cytosol] <-> eicosadienoylcarnitine [cytosol] + L-carnitine [mitochondria]
   Genes: SLC22A9 or SLC22A1 or SLC25A20 or SLC25A29 or SLC22A4

103. MAR02770, EC 2.3.1.7
   (11Z,14Z)-eicosadienoyl-CoA + L-carnitine <-> CoA + eicosadienoylcarnitine  (mitochondria)
   Genes: CRAT or CPT2

104. MAR02772
   (13Z,16Z)-docosadienoylcarnitine [cytosol] + L-carnitine [mitochondria] <-> (13Z,16Z)-docosadienoylcarnitine [mitochondria] + L-carnitine [cytosol]
   Genes: SLC22A9 or SLC22A1 or SLC25A20 or SLC25A29 or SLC22A4

105. MAR02773, EC 2.3.1.7
   (13Z,16Z)-docosadienoyl-CoA + L-carnitine <-> (13Z,16Z)-docosadienoylcarnitine + CoA + H+  (mitochondria)
   Genes: CRAT or CPT2

106. MAR02775
   10,13,16-docosatrienoylcarnitine [cytosol] + L-carnitine [mitochondria] <-> 10,13,16-docosatrienoylcarnitine [mitochondria] + L-carnitine [cytosol]
   Genes: SLC22A9 or SLC22A1 or SLC25A20 or SLC25A29 or SLC22A4

107. MAR02776, EC 2.3.1.7
   10,13,16-docosatrienoyl-CoA + L-carnitine <-> 10,13,16-docosatrienoylcarnitine + CoA  (mitochondria)
   Genes: CRAT or CPT2

108. MAR03520
   4,8-dimethylnonanoylcarnitine [cytosol] + L-carnitine [mitochondria] <-> 4,8-dimethylnonanoylcarnitine [mitochondria] + L-carnitine [cytosol]

109. MAR03519
   4(R),8-dimethyl-nonanoyl-CoA + L-carnitine <-> 4,8-dimethylnonanoylcarnitine + CoA  (mitochondria)

110. MAR08418
   2,6-dimethylheptanoyl-carnitine [cytosol] + L-carnitine [mitochondria] <-> 2,6-dimethylheptanoyl-carnitine [mitochondria] + L-carnitine [cytosol]

111. MAR08417
   2(S),6-dimethyl-heptanoyl-CoA + L-carnitine <-> 2,6-dimethylheptanoyl-carnitine + CoA  (mitochondria)

112. MAR02745, EC 2.3.1.7
   CoA + linoleic-carnitine -> L-carnitine + linoleoyl-CoA  (mitochondria)
   Genes: CRAT or CPT2

Subsystem: Carnitine shuttle (mitochondrial)